One subsystem of Gut microbiome atlas model msp_0431, a genome-scale metabolic model of [Eubacterium] sp. CAG:274 (metagenomic species pangenome msp_0431): 7 reactions.
The model file names no subsystems; reactions are grouped by the subsystem or pathway that their identifiers have in BiGG, VMH, KEGG or MetaCyc, so a group may be only a fragment of its pathway.

1. L-Tryptophan:oxygen 2-oxidoreductase(decarboxylating), EC 1.13.12.3
   O2 + L-Tryptophan -> H2O + CO2 + Indole-3-acetamide  (cytosol)

2. Indole-3-acetamide amidohydrolase, EC 3.5.1.4
   H2O + Indole-3-acetamide -> NH3 + Indoleacetate  (cytosol)

3. 3-Indoleacetonitrile aminohydrolase, EC 3.5.5.1
   2 H2O + 3-Indoleacetonitrile <-> NH3 + Indoleacetate  (cytosol)

4. N-Formylanthranilate amidohydrolase, EC 3.5.1.9
   H2O + Formylanthranilate <-> Formate + H+ + Anthranilate  (cytosol)

5. N-Formyl-L-kynurenine amidohydrolase, EC 3.5.1.9
   H2O + N-Formylkynurenine <-> Formate + H+ + L-Kynurenine  (cytosol)

6. Aryl-formylamine amidohydrolase, EC 3.5.1.9
   H2O + 5-Hydroxy-N-formylkynurenine <-> Formate + H+ + 5-Hydroxykynurenine  (cytosol)

7. Hydorogen-peroxide:hydrogen-peroxide oxidoreductase, EC 1.11.1.6
   4 O2 + 2 3-Hydroxyanthranilate -> 2 H2O2 + 2 O2- + Cinnavalininate  (cytosol)

Subsystem: Tryptophan metabolism